One subsystem of CL_bin_27_pep (JianfengLiu1/Biohydrogen_GEMs_iMeta), a genome-scale metabolic model of an organism or community that the file does not name: 8 reactions and 12 genes.
The model file names no subsystems; reactions are grouped by the subsystem or pathway that their identifiers have in BiGG, VMH, KEGG or MetaCyc, so a group may be only a fragment of its pathway.

reaction | equation | compartment | EC | gene rule | PMID
Glycine hydroxymethyltransferase, reversible | L-Serine + 5,6,7,8-Tetrahydrofolate ⇌ Glycine + H2O + 5,10-Methylenetetrahydrofolate | cytosol | 2.1.2.1 | CL_bin_27_GM000055 or CL_bin_27_GM000873 | -
Glycine C-acetyltransferase | Acetyl-CoA + Glycine ⇌ L-2-Amino-3-oxobutanoate + Coenzyme A | cytosol | 2.3.1.29, 2.3.1.37 | CL_bin_27_GM001073 or CL_bin_27_GM001210 | -
Glycerate kinase | ATP + (R)-Glycerate → D-Glycerate 2-phosphate + ADP + H+ | cytosol | 2.7.1.165, 2.7.1.31 | CL_bin_27_GM001307 | -
Phosphoglycerate dehydrogenase | 3-Phospho-D-glycerate + Nicotinamide adenine dinucleotide → 3-Phosphohydroxypyruvate + H+ + Nicotinamide adenine dinucleotide - reduced | cytosol | 1.1.1.95 | CL_bin_27_GM001639 or (CL_bin_27_GM001061 and CL_bin_27_GM001639) | -
Phosphoserine transaminase | 3-Phosphohydroxypyruvate + L-Glutamate → 2-Oxoglutarate + O-Phospho-L-serine | cytosol | 2.6.1.52 | CL_bin_27_GM001637 | -
L-serine deaminase | L-Serine → Ammonium + Pyruvate | cytosol | 4.3.1.15, 4.3.1.17, 4.3.1.19 | CL_bin_27_GM000139 or CL_bin_27_GM001214 or CL_bin_27_GM001215 | -
L-threonine dehydrogenase | Nicotinamide adenine dinucleotide + L-Threonine → L-2-Amino-3-oxobutanoate + H+ + Nicotinamide adenine dinucleotide - reduced | cytosol | 1.1.1.103 | CL_bin_27_GM000831 | -
Homoserine dehydrogenase  NADH   irreversible | L-Aspartate 4-semialdehyde + H+ + Nicotinamide adenine dinucleotide - reduced ⇌ L-Homoserine + Nicotinamide adenine dinucleotide | cytosol | 1.1.1.3 | - | -

Subsystem: Glycine and Serine Metabolism